One subsystem of Path2Models BMID000000141478, a genome-scale metabolic model of Acinetobacter baumannii (strain ATCC 17978 / NCDC KC 755): 25 reactions and 40 genes.
The model assigns no subsystems; reactions are grouped by the KEGG pathway of their KEGG reaction, so a group may be only a fragment of its pathway. Arrows are two-way because the pipeline did not curate directions.

1. D-fructose-1,6-bisphosphate D-glyceraldehyde-3-phosphate-lyase (glycerone-phosphate-forming), EC 4.1.2.13
   D-fructofuranose 1,6-bisphosphate(4-) <-> D-glyceraldehyde 3-phosphate + glycerone phosphate  (intracellular)
   Genes: A1S_1544 or MetaCyc_GI0Q_1532_MONOMER

2. 2-dehydro-3-deoxy-D-gluconate-6-phosphate D-glyceraldehyde-3-phosphate-lyase, EC 4.1.2.-, 4.1.2.14
   pyruvate + D-glyceraldehyde 3-phosphate <-> 2-dehydro-3-deoxy-6-phosphonato-D-gluconate(3-)  (intracellular)
   Genes: A1S_0484 or MetaCyc_GI0Q_472_MONOMER

3. 6-Phospho-D-gluconate hydro-lyase(2-dehydro-3-deoxy-6-phospho-D-gluconate-forming), EC 4.2.1.12
   H2O + 2-dehydro-3-deoxy-6-phosphonato-D-gluconate(3-) <-> 6-phosphonatooxy-D-gluconate  (intracellular)
   Genes: A1S_0483 or MetaCyc_GI0Q_471_MONOMER

4. ATP:D-Gluconate 6-phosphotransferase, EC 2.7.1.12
   H(+) + 6-phosphonatooxy-D-gluconate + ADP <-> ATP + D-gluconate  (intracellular)
   Genes: A1S_0486 or MetaCyc_GI0Q_474_MONOMER

5. D-gluconate:NADP+ 2-oxidoreductase, EC 1.1.1.215
   H(+) + 2-dehydro-D-gluconate + NADPH <-> D-gluconate + NADP(+)  (intracellular)
   Genes: A1S_2248 or MetaCyc_GI0Q_2236_MONOMER

6. D-Gluconate:(acceptor) 2-oxidoreductase, EC 1.1.99.3
   H(+) + D-gluconate + FAD <-> H(+) + FADH2 + 2-dehydro-D-gluconate  (intracellular)
   Genes: A1S_2248

7. D-Glucono-1,5-lactone lactonohydrolase, EC 3.1.1.17
   H2O + D-glucono-1,5-lactone <-> H(+) + D-gluconate  (intracellular)

8. D-glyceraldehyde 3-phosphate:NADP+ oxidoreductase, EC 1.2.1.9
   H2O + NADP(+) + D-glyceraldehyde 3-phosphate <-> 2 H(+) + 3-phospho-D-glycerate + NADPH  (intracellular)
   Genes: MetaCyc_GI0Q_1165_MONOMER

9. 6-phospho-D-gluconate:NADP+ 2-oxidoreductase (decarboxylating), EC 1.1.1.-, 1.1.1.44
   CO(2) + D-ribulose 5-phosphate(2-) + NADPH <-> 6-phosphonatooxy-D-gluconate + NADP(+)  (intracellular)
   Genes: MetaCyc_GI0Q_1778_MONOMER

10. beta-D-Glucose:NADP+ 1-oxoreductase, EC 1.1.1.119, 1.1.1.47
   H(+) + D-glucono-1,5-lactone + NADPH <-> beta-D-glucose + NADP(+)  (intracellular)
   Genes: MetaCyc_GI0Q_2835_MONOMER or MetaCyc_GI0Q_2836_MONOMER or MetaCyc_GI0Q_3421_MONOMER

11. Sedoheptulose-7-phosphate:D-glyceraldehyde-3-phosphate glycolaldehyde transferase, EC 2.2.1.1
   sedoheptulose 7-phosphate(2-) + D-glyceraldehyde 3-phosphate <-> D-xylulose 5-phosphate(2-) + D-ribose 5-phosphate  (intracellular)
   Genes: A1S_0969 or A1S_0970 or A1S_1520 or MetaCyc_GI0Q_957_MONOMER or MetaCyc_GI0Q_958_MONOMER or MetaCyc_GI0Q_1508_MONOMER or MetaCyc_GI0Q_1509_MONOMER

12. ATP:D-ribose-5-phosphate diphosphotransferase, EC 2.7.6.1
   H(+) + AMP + 5-phosphoribosyl diphosphate <-> ATP + D-ribose 5-phosphate  (intracellular)
   Genes: A1S_0829 or A1S_1781 or MetaCyc_GI0Q_1769_MONOMER or MetaCyc_GI0Q_818_MONOMER

13. D-ribose-5-phosphate aldose-ketose-isomerase, EC 5.3.1.20, 5.3.1.6
   D-ribulose 5-phosphate(2-) <-> D-ribose 5-phosphate  (intracellular)
   Genes: A1S_1915 or MetaCyc_GI0Q_1903_MONOMER

14. D-Ribose 1,5-phosphomutase, EC 5.4.2.2, 5.4.2.7
   alpha-D-ribose 1-phosphate(2-) <-> D-ribose 5-phosphate  (intracellular)
   Genes: A1S_0887

15. D-Ribulose-5-phosphate 3-epimerase, EC 5.1.3.1
   D-xylulose 5-phosphate(2-) <-> D-ribulose 5-phosphate(2-)  (intracellular)
   Genes: A1S_0705 or MetaCyc_GI0Q_695_MONOMER

16. D-Fructose 6-phosphate:D-glyceraldehyde-3-phosphate glycolaldehyde transferase, EC 2.2.1.1
   D-xylulose 5-phosphate(2-) + D-erythrose 4-phosphate(2-) <-> D-glyceraldehyde 3-phosphate + beta-D-fructofuranose 6-phosphate(2-)  (intracellular)
   Genes: A1S_0969 or A1S_0970 or A1S_1520 or MetaCyc_GI0Q_957_MONOMER or MetaCyc_GI0Q_958_MONOMER or MetaCyc_GI0Q_1508_MONOMER or MetaCyc_GI0Q_1509_MONOMER

17. sedoheptulose-7-phosphate:D-glyceraldehyde-3-phosphate glyceronetransferase, EC 2.2.1.2
   D-erythrose 4-phosphate(2-) + beta-D-fructofuranose 6-phosphate(2-) <-> sedoheptulose 7-phosphate(2-) + D-glyceraldehyde 3-phosphate  (intracellular)
   Genes: A1S_2065 or MetaCyc_GI0Q_2053_MONOMER

18. D-Fructose-1,6-bisphosphate 1-phosphohydrolase, EC 3.1.3.11
   H2O + D-fructofuranose 1,6-bisphosphate(4-) <-> beta-D-fructofuranose 6-phosphate(2-) + phosphate  (intracellular)
   Genes: A1S_2596 or MetaCyc_GI0Q_2584_MONOMER

19. alpha-D-Glucose 6-phosphate ketol-isomerase, EC 5.3.1.9
   beta-D-fructofuranose 6-phosphate(2-) <-> alpha-D-glucose 6-phosphate(2-)  (intracellular)
   Genes: A1S_0064 or MetaCyc_GI0Q_63_MONOMER

20. alpha-D-Glucose 6-phosphate ketol-isomerase, EC 5.1.3.15, 5.3.1.9
   alpha-D-glucose 6-phosphate(2-) <-> beta-D-glucose 6-phosphate(2-)  (intracellular)
   Genes: A1S_0064

21. ATP:D-fructose-6-phosphate 1-phosphotransferase, EC 2.7.1.11
   H(+) + D-fructofuranose 1,6-bisphosphate(4-) + ADP <-> ATP + beta-D-fructofuranose 6-phosphate(2-)  (intracellular)
   Genes: A1S_2596

22. ADP:D-fructose-6-phosphate 1-phosphotransferase, EC 2.7.1.146
   H(+) + AMP + D-fructofuranose 1,6-bisphosphate(4-) <-> ADP + beta-D-fructofuranose 6-phosphate(2-)  (intracellular)
   Genes: A1S_2596

23. D-glucose:ubiquinone oxidoreductase, EC 1.1.5.2
   D-glucono-1,5-lactone + Ubiquinol <-> D-glucopyranose + Ubiquinone  (intracellular)
   Genes: A1S_1951 or A1S_2847

24. D-glucose:acceptor 1-oxidoreductase, EC 1.1.99.10, 1.1.99.35
   AH2 + D-glucono-1,5-lactone <-> D-glucopyranose + an oxidized electron acceptor  (intracellular)
   Genes: A1S_1951 or A1S_2847 or MetaCyc_GI0Q_2835_MONOMER or MetaCyc_GI0Q_2836_MONOMER or MetaCyc_GI0Q_3421_MONOMER

25. ATP:(R)-glycerate 2-phosphotransferase, EC 2.7.1.165, 2.7.1.31
   H(+) + 2-phospho-D-glycerate + ADP <-> D-glycerate + ATP  (intracellular)
   Genes: MetaCyc_GI0Q_2629_MONOMER

Genes: A1S_1544, MetaCyc_GI0Q_1532_MONOMER, A1S_2596, MetaCyc_GI0Q_2584_MONOMER, A1S_0064, MetaCyc_GI0Q_63_MONOMER, A1S_0484, MetaCyc_GI0Q_472_MONOMER, A1S_0829, A1S_1781, MetaCyc_GI0Q_1769_MONOMER, MetaCyc_GI0Q_818_MONOMER, A1S_0969, A1S_0970, A1S_1520, MetaCyc_GI0Q_957_MONOMER, MetaCyc_GI0Q_958_MONOMER, MetaCyc_GI0Q_1508_MONOMER, MetaCyc_GI0Q_1509_MONOMER, A1S_1915, MetaCyc_GI0Q_1903_MONOMER, A1S_0705, MetaCyc_GI0Q_695_MONOMER, A1S_0483, MetaCyc_GI0Q_471_MONOMER, A1S_0486, MetaCyc_GI0Q_474_MONOMER, A1S_1951, A1S_2847, A1S_2065, MetaCyc_GI0Q_2053_MONOMER, A1S_0887, A1S_2248, MetaCyc_GI0Q_2236_MONOMER, MetaCyc_GI0Q_2835_MONOMER, MetaCyc_GI0Q_2836_MONOMER, MetaCyc_GI0Q_3421_MONOMER, MetaCyc_GI0Q_2629_MONOMER, MetaCyc_GI0Q_1165_MONOMER, MetaCyc_GI0Q_1778_MONOMER

Subsystem: Pentose phosphate pathway